De Novo Triacylglycerol Biosynthesis TG(20:0/20:1(11Z)/18:1(11Z)) (SMP0019118, PW019993)

Organism: Homo sapiens
Category: Metabolite Pathway / Metabolic

Reactions and transport:
1. NADH + Dihydroxyacetone phosphate + Hydrogen Ion => NAD + Glycerol 3-phosphate; enzyme: Glycerol-3-phosphate dehydrogenase [NAD(+)], cytoplasmic (GPD1)
2. Eicosanoyl-CoA + Glycerol 3-phosphate => Coenzyme A + LPA(20:0/0:0); enzyme: Glycerol-3-phosphate acyltransferase 1, mitochondrial (GPAM)
3. LPA(20:0/0:0) + Gondoyl-CoA => Coenzyme A + PA(20:0/20:1(11Z)); enzyme: 1-acyl-sn-glycerol-3-phosphate acyltransferase alpha (AGPAT1)
4. PA(20:0/20:1(11Z)) + Water => DG(20:0/20:1(11Z)/0:0) + Phosphate; enzyme: Phosphatidate phosphatase LPIN1 (LPIN1)
5. DG(20:0/20:1(11Z)/0:0) + cis-Vaccenoyl-CoA => Coenzyme A + TG(20:0/20:1(11Z)/18:1(11Z)); enzyme: Diacylglycerol O-acyltransferase 1 (DGAT1)

Linked pathways:
Glycolysis via Dihydroxyacetone phosphate

Proteins:
Glycerol-3-phosphate acyltransferase 1, mitochondrial (GPAM, Q9HCL2); Glycerol-3-phosphate dehydrogenase [NAD(+)], cytoplasmic (GPD1, P21695); 1-acyl-sn-glycerol-3-phosphate acyltransferase alpha (AGPAT1, Q99943); Diacylglycerol O-acyltransferase 1 (DGAT1, O75907); Phosphatidate phosphatase LPIN1 (LPIN1, Q14693)

Metabolites:
Coenzyme A; DG(20:0/20:1(11Z)/0:0); Dihydroxyacetone phosphate; Eicosanoyl-CoA; Glycerol 3-phosphate; Gondoyl-CoA; Hydrogen Ion; LPA(20:0/0:0); NAD; NADH; PA(20:0/20:1(11Z)); Phosphate; TG(20:0/20:1(11Z)/18:1(11Z)); Water; cis-Vaccenoyl-CoA

Description:
A triglyceride (TG, triacylglycerol, TAG, or triacylglyceride) is an ester derived from glycerol and three fatty acids. Triglycerides are the main constituents of body fat in humans and other animals, as well as vegetable fat. They are also present in the blood to enable the bidirectional transference of adipose fat and blood glucose from the liver, and are a major component of human skin oils. (Wikipedia) De novo biosynthesis of triglycerides is also known as the phosphatidic acid pathway, and it is mainly associated with the liver and adipose tissue. All membrane-localized enzymes are coloured dark green in the image. First, dihydroxyacetone phosphate (or glycerone phosphate) from glycolysis is used by the cytosolic enzyme glycerol-3-phosphate dehydrogenase [NAD(+)] to synthesize sn-glycerol 3-phosphate. Second, the mitochondrial outer membrane enzyme glycerol-3-phosphate acyltransferase esterifies an acyl-group to the sn-1 position of sn-glycerol 3-phosphate to form 1-acyl-sn-glycerol 3-phosphate (lysophosphatidic acid or LPA). The next three steps are localized to the endoplasmic reticulum membrane. The enzyme 1-acyl-sn-glycerol-3-phosphate acyltransferase converts LPA into phosphatidic acid (1,2-diacyl-sn-glycerol 3-phosphate) by esterifying an acyl-group to the sn-2 position of the glycerol backbone. Next, magnesium-dependent phosphatidate phosphatase catalyzes the conversion of phosphatidic acid into diacylglycerol. Last, the enzyme diacylglycerol O-acyltransferase synthesizes triacylglycerol from diacylglycerol and a fatty acyl-CoA.

References:
PMID 18238778, PMID 21873652, PMID 16214399, PMID 8944226, PMID 24549054, PMID 7772607, PMID 14702039, PMID 17974005